2-deoxy-D-ribose degradation II in an organism or community that the file does not name
Subsystem of Fischerella-sp-NIES-3754 (paromita98/RECONSTRUCTION-OF-GENOME-SCALE-METABOLIC-MODEL), a genome-scale metabolic model of an organism or community that the file does not name. It holds 3 reactions and 1 gene.

reaction | equation | compartment | EC | gene rule | PMID
rxn00178_c0: Acetyl-CoA:acetyl-CoA C-acetyltransferase | 2 Acetyl-CoA ⇌ CoA + Acetoacetyl-CoA | cytosol | 2.3.1.16, 2.3.1.9 | NZ_AP017305_1_1967934_1966762 | -
rxn00874_c0: butanoyl-CoA:acetyl-CoA C-butanoyltransferase | Acetyl-CoA + Butyryl-CoA ⇌ CoA + 3-Oxohexanoyl-CoA | cytosol | 2.3.1.9, 2.3.1.16 | - | -
rxn08647_c0: ATP:(R)-glycerate 2-phosphotransferase | ATP + Glycerate → H+ + ADP + 2-Phospho-D-glycerate | cytosol | 2.7.1.165 | - | -